A KEGG organism pathway
Organism: Drepanopeziza brunnea (Eukaryotes > Fungi > Ascomycetes > Leotiomycetes) (part 2 of 10)
Genes are placed on KEGG's reference pathway by orthology. The organism may not use every step.

Reaction sequence 7:
(11) 1-(5'-Phosphoribosyl)-5-formamido-4-imidazolecarboxamide <=> IMP. IMP + H2O <=> 1-(5'-Phosphoribosyl)-5-formamido-4-imidazolecarboxamide (R01127, EC 3.5.4.10). Catalysed by phosphoribosylaminoimidazolecarboxamide formyltransferase / IMP cyclohydrolase: MBM_02548.

Reaction sequence 8:
(1) alpha-D-Glucose <=> alpha-D-Glucose 6-phosphate. ATP + alpha-D-Glucose <=> ADP + alpha-D-Glucose 6-phosphate (R01786, EC 2.7.1.1). Catalysed by hexokinase: MBM_09612, MBM_09896.
(2) alpha-D-Glucose 6-phosphate <=> D-Fructose 6-phosphate. Reaction R13199 (MBM_06637), as in step 9 of reaction sequence 4.
(3) D-Fructose 6-phosphate <=> D-Fructose 1,6-bisphosphate. ATP + D-Fructose 6-phosphate <=> ADP + D-Fructose 1,6-bisphosphate (R00756, EC 2.7.1.11). Catalysed by 6-phosphofructokinase 1: MBM_07527.
(4) D-Fructose 1,6-bisphosphate <=> Glycerone phosphate + D-Glyceraldehyde 3-phosphate (R01068, EC 4.1.2.13). Catalysed by fructose-bisphosphate aldolase, class II: MBM_01026, MBM_02656, MBM_05773, MBM_06188.
(5) Glycerone phosphate <=> D-Glyceraldehyde 3-phosphate. D-Glyceraldehyde 3-phosphate <=> Glycerone phosphate (R01015, EC 5.3.1.1). Catalysed by triosephosphate isomerase (TIM): MBM_02847.
(6) D-Glyceraldehyde 3-phosphate <=> 3-Phospho-D-glyceroyl phosphate. D-Glyceraldehyde 3-phosphate + Orthophosphate + NAD+ <=> 3-Phospho-D-glyceroyl phosphate + NADH + H+ (R01061, EC 1.2.1.12). Catalysed by glyceraldehyde 3-phosphate dehydrogenase (phosphorylating): MBM_05497.
(7) 3-Phospho-D-glyceroyl phosphate <=> 3-Phospho-D-glycerate. ATP + 3-Phospho-D-glycerate <=> ADP + 3-Phospho-D-glyceroyl phosphate (R01512, EC 2.7.2.3). Catalysed by phosphoglycerate kinase: MBM_05817.
(8) 3-Phospho-D-glycerate <=> 2-Phospho-D-glycerate. 2-Phospho-D-glycerate <=> 3-Phospho-D-glycerate (R01518, EC 5.4.2.12). Catalysed by 2,3-bisphosphoglycerate-independent phosphoglycerate mutase: MBM_06845.
(9) 2-Phospho-D-glycerate <=> Phosphoenolpyruvate. 2-Phospho-D-glycerate <=> Phosphoenolpyruvate + H2O (R00658, EC 4.2.1.11). Catalysed by enolase 1/2/3: MBM_06236.
(10) Phosphoenolpyruvate <=> Pyruvate. ATP + Pyruvate <=> ADP + Phosphoenolpyruvate (R00200, EC 2.7.1.40). Catalysed by pyruvate kinase: MBM_08731.

Reaction sequence 9:
(1) L-Leucine <=> 4-Methyl-2-oxopentanoate. L-Leucine + 2-Oxoglutarate <=> 4-Methyl-2-oxopentanoate + L-Glutamate (R01090, EC 2.6.1.42). Catalysed by branched-chain amino acid aminotransferase: MBM_02405, MBM_04870, MBM_05043, MBM_06097.
(2) 4-Methyl-2-oxopentanoate + Enzyme N6-(lipoyl)lysine => [Dihydrolipoyllysine-residue (2-methylpropanoyl)transferase] S-(3-methylbutanoyl)dihydrolipoyllysine. 4-Methyl-2-oxopentanoate + Thiamin diphosphate <=> 3-Methyl-1-hydroxybutyl-ThPP + CO2 (R07601, EC 1.2.4.4). Catalysed by 2-oxoisovalerate dehydrogenase E1 component subunit alpha: MBM_07396; 2-oxoisovalerate dehydrogenase E1 component subunit beta: MBM_06483. Then: 3-Methyl-1-hydroxybutyl-ThPP + Enzyme N6-(lipoyl)lysine <=> [Dihydrolipoyllysine-residue (2-methylpropanoyl)transferase] S-(3-methylbutanoyl)dihydrolipoyllysine + Thiamin diphosphate (R07602, EC 1.2.4.4). Catalysed by 2-oxoisovalerate dehydrogenase E1 component subunit alpha: MBM_07396; 2-oxoisovalerate dehydrogenase E1 component subunit beta: MBM_06483.
(3) [Dihydrolipoyllysine-residue (2-methylpropanoyl)transferase] S-(3-methylbutanoyl)dihydrolipoyllysine <=> 3-Methylbutanoyl-CoA + Enzyme N6-(dihydrolipoyl)lysine. 3-Methylbutanoyl-CoA + Enzyme N6-(dihydrolipoyl)lysine <=> CoA + [Dihydrolipoyllysine-residue (2-methylpropanoyl)transferase] S-(3-methylbutanoyl)dihydrolipoyllysine (R04097, EC 2.3.1.168). Catalysed by 2-oxoisovalerate dehydrogenase E2 component (dihydrolipoyl transacylase): MBM_05909.
(4) Enzyme N6-(dihydrolipoyl)lysine <=> Enzyme N6-(lipoyl)lysine. Reaction R07618 (MBM_06865), as in step 6 of reaction sequence 3.
(5) From the product of step 3: 3-Methylbutanoyl-CoA <=> 3-Methylcrotonyl-CoA. 3-Methylbutanoyl-CoA + FAD <=> 3-Methylcrotonyl-CoA + FADH2 (R04095, EC 1.3.8.4, 1.3.8.7). Catalysed by acyl-CoA dehydrogenase: MBM_03657, MBM_04180; isovaleryl-CoA dehydrogenase: MBM_09346.
(6) 3-Methylcrotonyl-CoA <=> 3-Methylglutaconyl-CoA. ATP + 3-Methylcrotonyl-CoA + HCO3- <=> ADP + Orthophosphate + 3-Methylglutaconyl-CoA (R04138, EC 6.4.1.4). Catalysed by 3-methylcrotonyl-CoA carboxylase alpha subunit: MBM_09363; 3-methylcrotonyl-CoA carboxylase beta subunit: MBM_09347.
(7) 3-Methylglutaconyl-CoA <=> (S)-3-Hydroxy-3-methylglutaryl-CoA. (S)-3-Hydroxy-3-methylglutaryl-CoA <=> 3-Methylglutaconyl-CoA + H2O (R02085, EC 4.2.1.18). Catalysed by methylglutaconyl-CoA hydratase: MBM_09410.
(8) (S)-3-Hydroxy-3-methylglutaryl-CoA <=> Acetoacetate. (S)-3-Hydroxy-3-methylglutaryl-CoA <=> Acetyl-CoA + Acetoacetate (R01360, EC 4.1.3.4). Catalysed by hydroxymethylglutaryl-CoA lyase: MBM_05367.

Reaction sequence 10 (genes listed for only part of it):
(1) L-Aspartate <=> 4-Phospho-L-aspartate. ATP + L-Aspartate <=> ADP + 4-Phospho-L-aspartate (R00480, EC 2.7.2.4). Catalysed by aspartate kinase: MBM_03128.
(2) 4-Phospho-L-aspartate <=> L-Aspartate 4-semialdehyde. L-Aspartate 4-semialdehyde + Orthophosphate + NADP+ <=> 4-Phospho-L-aspartate + NADPH + H+ (R02291, EC 1.2.1.11). Catalysed by aspartate-semialdehyde dehydrogenase: MBM_04253.
(3) L-Aspartate 4-semialdehyde <=> L-Homoserine. L-Homoserine + NAD+ <=> L-Aspartate 4-semialdehyde + NADH + H+ (R01773, EC 1.1.1.3). Catalysed by homoserine dehydrogenase: MBM_06029. Alternatively: L-Homoserine + NADP+ <=> L-Aspartate 4-semialdehyde + NADPH + H+ (R01775, EC 1.1.1.3). Catalysed by homoserine dehydrogenase: MBM_06029.
(4) L-Homoserine <=> O-Succinyl-L-homoserine. Succinyl-CoA + L-Homoserine <=> CoA + O-Succinyl-L-homoserine (R01777, EC 2.3.1.46). Catalysed by homoserine O-acetyltransferase/O-succinyltransferase: MBM_00537.
(5) O-Succinyl-L-homoserine <=> L-Cystathionine. O-Succinyl-L-homoserine + L-Cysteine <=> L-Cystathionine + Succinate (R03260, EC 2.5.1.48). Catalysed by cystathionine gamma-synthase: MBM_03585, MBM_06858.
(6) From the product of step 3: L-Homoserine <=> O-Phospho-L-homoserine. ATP + L-Homoserine <=> ADP + O-Phospho-L-homoserine (R01771, EC 2.7.1.39). Catalysed by homoserine kinase: MBM_03799.
(7) O-Phospho-L-homoserine <=> L-Cystathionine. Reaction R13363. No gene is listed for this step.
(8) L-Cystathionine <=> L-Homocysteine. L-Cystathionine + H2O <=> L-Homocysteine + Ammonia + Pyruvate (R01286, EC 4.4.1.13). Catalysed by cysteine-S-conjugate beta-lyase: MBM_01732.
(9) L-Homocysteine <=> L-Methionine. 5-Methyltetrahydropteroyltri-L-glutamate + L-Homocysteine <=> Tetrahydropteroyltri-L-glutamate + L-Methionine (R04405, EC 2.1.1.14). Catalysed by 5-methyltetrahydropteroyltriglutamate--homocysteine methyltransferase: MBM_04982.

Reaction sequence 11:
(1) ADP <=> dADP. dADP + Thioredoxin disulfide + H2O <=> Thioredoxin + ADP (R02017, EC 1.17.4.1). Catalysed by ribonucleoside-diphosphate reductase subunit M1: MBM_05003; ribonucleoside-diphosphate reductase subunit M2: MBM_01126.
(2) dADP <=> dATP. ATP + dADP <=> ADP + dATP (R01137, EC 2.7.4.6). Catalysed by nucleoside-diphosphate kinase: MBM_02697.
(3) New starting compound: GDP <=> dGDP. dGDP + Thioredoxin disulfide + H2O <=> GDP + Thioredoxin (R02019, EC 1.17.4.1). Catalysed by ribonucleoside-diphosphate reductase subunit M1: MBM_05003; ribonucleoside-diphosphate reductase subunit M2: MBM_01126.
(4) dGDP <=> dGTP. ATP + dGDP <=> ADP + dGTP (R01857, EC 2.7.4.6). Catalysed by nucleoside-diphosphate kinase: MBM_02697.
(5) New starting compound: CDP <=> dCDP. dCDP + Thioredoxin disulfide + H2O <=> Thioredoxin + CDP (R02024, EC 1.17.4.1). Catalysed by ribonucleoside-diphosphate reductase subunit M1: MBM_05003; ribonucleoside-diphosphate reductase subunit M2: MBM_01126.
(6) dCDP <=> dCTP. ATP + dCDP <=> ADP + dCTP (R02326, EC 2.7.4.6). Catalysed by nucleoside-diphosphate kinase: MBM_02697.
(7) New starting compound: UDP <=> dUDP. dUDP + Thioredoxin disulfide + H2O <=> Thioredoxin + UDP (R02018, EC 1.17.4.1). Catalysed by ribonucleoside-diphosphate reductase subunit M1: MBM_05003; ribonucleoside-diphosphate reductase subunit M2: MBM_01126.
(8) dUDP <=> dUTP. ATP + dUDP <=> ADP + dUTP (R02331, EC 2.7.4.6). Catalysed by nucleoside-diphosphate kinase: MBM_02697.

Reaction sequence 12 (genes listed for only part of it):
(1) L-Methionine <=> S-Adenosyl-L-methionine. Orthophosphate + Diphosphate + S-Adenosyl-L-methionine <=> ATP + L-Methionine + H2O (R00177, EC 2.5.1.6). Catalysed by S-adenosylmethionine synthetase: MBM_05859.
(2) S-Adenosyl-L-methionine <=> S-Adenosylmethioninamine. S-Adenosyl-L-methionine + H+ <=> S-Adenosylmethioninamine + CO2 (R00178, EC 4.1.1.50). Catalysed by S-adenosylmethionine decarboxylase: MBM_08467.
(3) S-Adenosylmethioninamine <=> 5'-Methylthioadenosine. S-Adenosylmethioninamine + Putrescine <=> 5'-Methylthioadenosine + Spermidine (R01920, EC 2.5.1.16). Catalysed by spermidine synthase: MBM_05335.
(4) 5'-Methylthioadenosine <=> 5-Methylthio-D-ribose. Reaction R01401. No gene is listed for this step.
(5) 5-Methylthio-D-ribose <=> S-Methyl-5-thio-D-ribose 1-phosphate. Reaction R04143. No gene is listed for this step.
Alternative to steps 4-5: 5'-Methylthioadenosine <=> S-Methyl-5-thio-D-ribose 1-phosphate. 5'-Methylthioadenosine + Orthophosphate <=> Adenine + S-Methyl-5-thio-D-ribose 1-phosphate (R01402, EC 2.4.2.28). Catalysed by 5'-methylthioadenosine phosphorylase: MBM_09607.
(6) S-Methyl-5-thio-D-ribose 1-phosphate <=> S-Methyl-5-thio-D-ribulose 1-phosphate (R04420, EC 5.3.1.23). Catalysed by methylthioribose-1-phosphate isomerase: MBM_02411.
(7) S-Methyl-5-thio-D-ribulose 1-phosphate <=> 2,3-Diketo-5-methylthiopentyl-1-phosphate. S-Methyl-5-thio-D-ribulose 1-phosphate <=> 2,3-Diketo-5-methylthiopentyl-1-phosphate + H2O (R07392, EC 4.2.1.109). Catalysed by methylthioribulose-1-phosphate dehydratase: MBM_02413.
(8) 2,3-Diketo-5-methylthiopentyl-1-phosphate <=> 2-Hydroxy-3-keto-5-methylthiopentenyl-1-phosphate. Reaction R07393. No gene is listed for this step.
(9) 2-Hydroxy-3-keto-5-methylthiopentenyl-1-phosphate <=> 1,2-Dihydroxy-5-(methylthio)pent-1-en-3-one. Reaction R07394. No gene is listed for this step.
Alternative to steps 8-9: 2,3-Diketo-5-methylthiopentyl-1-phosphate <=> 1,2-Dihydroxy-5-(methylthio)pent-1-en-3-one. 2,3-Diketo-5-methylthiopentyl-1-phosphate + H2O <=> 1,2-Dihydroxy-5-(methylthio)pent-1-en-3-one + Orthophosphate (R07395, EC 3.1.3.77). Catalysed by enolase-phosphatase E1: MBM_01018.
(10) 1,2-Dihydroxy-5-(methylthio)pent-1-en-3-one <=> 4-Methylthio-2-oxobutanoic acid. 1,2-Dihydroxy-5-(methylthio)pent-1-en-3-one + Oxygen <=> 4-Methylthio-2-oxobutanoic acid + Formate (R07364, EC 1.13.11.54). Catalysed by 1,2-dihydroxy-3-keto-5-methylthiopentene dioxygenase: MBM_03767.
(11) 4-Methylthio-2-oxobutanoic acid => L-Methionine. Reaction R07396 or R12507. No gene is listed for this step.

Reaction sequence 13:
(1) Oxaloacetate <=> Phosphoenolpyruvate. ATP + Oxaloacetate <=> ADP + Phosphoenolpyruvate + CO2 (R00341, EC 4.1.1.49). Catalysed by phosphoenolpyruvate carboxykinase (ATP): MBM_06441.
(2) Phosphoenolpyruvate <=> 2-Phospho-D-glycerate. Reaction R00658 (MBM_06236), as in step 9 of reaction sequence 8.
(3) 2-Phospho-D-glycerate <=> 3-Phospho-D-glycerate. Reaction R01518 (MBM_06845), as in step 8 of reaction sequence 8.
(4) 3-Phospho-D-glycerate <=> 3-Phospho-D-glyceroyl phosphate. Reaction R01512 (MBM_05817), as in step 7 of reaction sequence 8.
(5) 3-Phospho-D-glyceroyl phosphate <=> D-Glyceraldehyde 3-phosphate. Reaction R01061 (MBM_05497), as in step 6 of reaction sequence 8.
(6) D-Glyceraldehyde 3-phosphate <=> Glycerone phosphate. Reaction R01015 (MBM_02847), as in step 5 of reaction sequence 8.
(7) Glycerone phosphate + D-Glyceraldehyde 3-phosphate <=> D-Fructose 1,6-bisphosphate. Reaction R01068 (MBM_01026, MBM_02656, MBM_05773, MBM_06188), as in step 4 of reaction sequence 8.
(8) D-Fructose 1,6-bisphosphate <=> D-Fructose 6-phosphate. D-Fructose 1,6-bisphosphate + H2O <=> D-Fructose 6-phosphate + Orthophosphate (R00762, EC 3.1.3.11). Catalysed by fructose-1,6-bisphosphatase I: MBM_01098.

Reaction sequence 14:
(1) Glycine <=> 5-Aminolevulinate. Succinyl-CoA + Glycine <=> 5-Aminolevulinate + CoA + CO2 (R00830, EC 2.3.1.37). Catalysed by 5-aminolevulinate synthase: MBM_00994.
(2) 5-Aminolevulinate <=> Porphobilinogen. 2 5-Aminolevulinate <=> Porphobilinogen + 2 H2O (R00036, EC 4.2.1.24). Catalysed by porphobilinogen synthase: MBM_05028.
(3) Porphobilinogen <=> Hydroxymethylbilane. 4 Porphobilinogen + H2O <=> Hydroxymethylbilane + 4 Ammonia (R00084, EC 2.5.1.61). Catalysed by hydroxymethylbilane synthase: MBM_01825.
(4) Hydroxymethylbilane <=> Uroporphyrinogen III. Hydroxymethylbilane <=> Uroporphyrinogen III + H2O (R03165, EC 4.2.1.75). Catalysed by uroporphyrinogen-III synthase: MBM_06747.
(5) Uroporphyrinogen III <=> Coproporphyrinogen III. Uroporphyrinogen III <=> Coproporphyrinogen III + 4 CO2 (R03197, EC 4.1.1.37). Catalysed by uroporphyrinogen decarboxylase: MBM_04898.
(6) Coproporphyrinogen III <=> Protoporphyrinogen IX. Coproporphyrinogen III + Oxygen <=> Protoporphyrinogen IX + 2 CO2 + 2 H2O (R03220, EC 1.3.3.3). Catalysed by coproporphyrinogen III oxidase: MBM_02288.
(7) Protoporphyrinogen IX <=> Protoporphyrin. Protoporphyrinogen IX + 3 Oxygen <=> Protoporphyrin + 3 Hydrogen peroxide (R03222, EC 1.3.3.4). Catalysed by protoporphyrinogen/coproporphyrinogen III oxidase: MBM_09281.
(8) Protoporphyrin <=> Heme. Protoporphyrin + Fe2+ <=> Heme + 2 H+ (R00310, EC 4.98.1.1). Catalysed by protoporphyrin/coproporphyrin ferrochelatase: MBM_07848.

Reaction sequence 15:
(1) Phosphoenolpyruvate + D-Erythrose 4-phosphate <=> 2-Dehydro-3-deoxy-D-arabino-heptonate 7-phosphate. Phosphoenolpyruvate + D-Erythrose 4-phosphate + H2O <=> 2-Dehydro-3-deoxy-D-arabino-heptonate 7-phosphate + Orthophosphate (R01826, EC 2.5.1.54). Catalysed by 3-deoxy-7-phosphoheptulonate synthase: MBM_05965, MBM_09194.
(2) 2-Dehydro-3-deoxy-D-arabino-heptonate 7-phosphate <=> 3-Dehydroquinate. 2-Dehydro-3-deoxy-D-arabino-heptonate 7-phosphate <=> 3-Dehydroquinate + Orthophosphate (R03083, EC 4.2.3.4). Catalysed by 3-dehydroquinate synthase: MBM_04236; pentafunctional AROM polypeptide: MBM_07361.
(3) 3-Dehydroquinate <=> 3-Dehydroshikimate. 3-Dehydroquinate <=> 3-Dehydroshikimate + H2O (R03084, EC 4.2.1.10). Catalysed by 3-dehydroquinate dehydratase I: MBM_08894; 3-dehydroquinate dehydratase II: MBM_09549; pentafunctional AROM polypeptide: MBM_07361.
(4) 3-Dehydroshikimate <=> Shikimate. Shikimate + NADP+ <=> 3-Dehydroshikimate + NADPH + H+ (R02413, EC 1.1.1.25). Catalysed by pentafunctional AROM polypeptide: MBM_07361.
(5) Shikimate <=> Shikimate 3-phosphate. ATP + Shikimate <=> ADP + Shikimate 3-phosphate (R02412, EC 2.7.1.71). Catalysed by pentafunctional AROM polypeptide: MBM_07361.
(6) Shikimate 3-phosphate <=> 5-O-(1-Carboxyvinyl)-3-phosphoshikimate. Phosphoenolpyruvate + Shikimate 3-phosphate <=> Orthophosphate + 5-O-(1-Carboxyvinyl)-3-phosphoshikimate (R03460, EC 2.5.1.19). Catalysed by pentafunctional AROM polypeptide: MBM_07361.
(7) 5-O-(1-Carboxyvinyl)-3-phosphoshikimate <=> Chorismate. 5-O-(1-Carboxyvinyl)-3-phosphoshikimate <=> Chorismate + Orthophosphate (R01714, EC 4.2.3.5). Catalysed by chorismate synthase: MBM_05001.

Reaction sequence 16 (genes listed for only part of it):
(1) 4-Hydroxybenzoate + all-trans-Polyprenyl diphosphate <=> 4-Hydroxy-3-polyprenylbenzoate. all-trans-Polyprenyl diphosphate + 4-Hydroxybenzoate <=> 4-Hydroxy-3-polyprenylbenzoate + Diphosphate (R05000, EC 2.5.1.39). Catalysed by 4-hydroxybenzoate polyprenyltransferase: MBM_04642.
(2) 4-Hydroxy-3-polyprenylbenzoate <=> 3,4-Dihydroxy-5-polyprenylbenzoate. 4-Hydroxy-3-polyprenylbenzoate + 2 Reduced [2Fe-2S] ferredoxin + Oxygen + 2 H+ <=> 3,4-Dihydroxy-5-polyprenylbenzoate + 2 Oxidized [2Fe-2S] ferredoxin + H2O (R08770, EC 1.14.15.45). Catalysed by 4-hydroxy-3-polyprenylbenzoate 5-hydroxylase / 2-methoxy-6-polyprenylphenol 4-hydroxylase: MBM_02434.
(3) 3,4-Dihydroxy-5-polyprenylbenzoate <=> 3-Methoxy-4-hydroxy-5-polyprenylbenzoate. 3,4-Dihydroxy-5-polyprenylbenzoate + S-Adenosyl-L-methionine <=> 3-Methoxy-4-hydroxy-5-polyprenylbenzoate + S-Adenosyl-L-homocysteine (R08771, EC 2.1.1.114). Catalysed by polyprenyldihydroxybenzoate methyltransferase / 3-demethylubiquinol 3-O-methyltransferase: MBM_01094.
(4) 3-Methoxy-4-hydroxy-5-polyprenylbenzoate <=> 2-Polyprenyl-6-methoxyphenol. 3-Methoxy-4-hydroxy-5-polyprenylbenzoate <=> 2-Polyprenyl-6-methoxyphenol + CO2 (R08772, EC 4.1.1.130). Catalysed by 4-hydroxy-3-methoxy-5-polyprenylbenzoate decarboxylase: MBM_06293.
(5) 2-Polyprenyl-6-methoxyphenol <=> 2-Methoxy-6-all-trans-polyprenyl-1,4-benzoquinol. 2-Polyprenyl-6-methoxyphenol + 2 Reduced [2Fe-2S] ferredoxin + Oxygen + 2 H+ <=> 2-Methoxy-6-all-trans-polyprenyl-1,4-benzoquinol + 2 Oxidized [2Fe-2S] ferredoxin + H2O (R13426, EC 1.14.15.46). Catalysed by 4-hydroxy-3-polyprenylbenzoate 5-hydroxylase / 2-methoxy-6-polyprenylphenol 4-hydroxylase: MBM_02434.
(6) 2-Methoxy-6-all-trans-polyprenyl-1,4-benzoquinol <=> 5-Methoxy-2-methyl-3-(all-trans-polyprenyl)benzene-1,4-diol. S-Adenosyl-L-methionine + 2-Methoxy-6-all-trans-polyprenyl-1,4-benzoquinol <=> S-Adenosyl-L-homocysteine + 5-Methoxy-2-methyl-3-(all-trans-polyprenyl)benzene-1,4-diol (R09737, EC 2.1.1.201). Catalysed by 2-methoxy-6-polyprenyl-1,4-benzoquinol methylase: MBM_09601.
(7) 5-Methoxy-2-methyl-3-(all-trans-polyprenyl)benzene-1,4-diol => 2-Polyprenyl-3-methyl-6-methoxy-1,4-benzoquinone. Reaction R13456. No gene is listed for this step.
(8) 2-Polyprenyl-3-methyl-6-methoxy-1,4-benzoquinone <=> 2-Polyprenyl-3-methyl-5-hydroxy-6-methoxy-1,4-benzoquinone. 2-Polyprenyl-3-methyl-6-methoxy-1,4-benzoquinone + NADH + Oxygen <=> 2-Polyprenyl-3-methyl-5-hydroxy-6-methoxy-1,4-benzoquinone + NAD+ + H2O (R13408, EC 1.14.13.253). Catalysed by 3-demethoxyubiquinone 3-hydroxylase (NADH): MBM_07927.
(9) 2-Polyprenyl-3-methyl-5-hydroxy-6-methoxy-1,4-benzoquinone <=> Ubiquinone. 2-Polyprenyl-3-methyl-5-hydroxy-6-methoxy-1,4-benzoquinone + S-Adenosyl-L-methionine <=> Ubiquinone + S-Adenosyl-L-homocysteine (R08781, EC 2.1.1.64). Catalysed by polyprenyldihydroxybenzoate methyltransferase / 3-demethylubiquinol 3-O-methyltransferase: MBM_01094.

Reaction sequence 17:
(1) Acetyl-CoA <=> Acetoacetyl-CoA. 2 Acetyl-CoA <=> CoA + Acetoacetyl-CoA (R00238, EC 2.3.1.16, 2.3.1.9). Catalysed by acetyl-CoA C-acetyltransferase: MBM_01634, MBM_03426; acetyl-CoA acyltransferase 1: MBM_00282, MBM_01775, MBM_02053, MBM_05358.
(2) Acetoacetyl-CoA + Acetyl-CoA <=> (S)-3-Hydroxy-3-methylglutaryl-CoA. (S)-3-Hydroxy-3-methylglutaryl-CoA + CoA <=> Acetyl-CoA + H2O + Acetoacetyl-CoA (R01978, EC 2.3.3.10). Catalysed by hydroxymethylglutaryl-CoA synthase: MBM_06040.
(3) (S)-3-Hydroxy-3-methylglutaryl-CoA <=> (R)-Mevalonate. (R)-Mevalonate + CoA + 2 NADP+ <=> (S)-3-Hydroxy-3-methylglutaryl-CoA + 2 NADPH + 2 H+ (R02082, EC 1.1.1.34). Catalysed by hydroxymethylglutaryl-CoA reductase (NADPH): MBM_03374.
(4) (R)-Mevalonate <=> (R)-5-Phosphomevalonate. ATP + (R)-Mevalonate <=> ADP + (R)-5-Phosphomevalonate (R02245, EC 2.7.1.36). Catalysed by mevalonate kinase: MBM_07806.
(5) (R)-5-Phosphomevalonate <=> (R)-5-Diphosphomevalonate. ATP + (R)-5-Phosphomevalonate <=> ADP + (R)-5-Diphosphomevalonate (R03245, EC 2.7.4.2). Catalysed by phosphomevalonate kinase: MBM_03306.
(6) (R)-5-Diphosphomevalonate <=> Isopentenyl diphosphate. ATP + (R)-5-Diphosphomevalonate <=> ADP + Orthophosphate + Isopentenyl diphosphate + CO2 (R01121, EC 4.1.1.33). Catalysed by diphosphomevalonate decarboxylase: MBM_08033.
(7) Isopentenyl diphosphate <=> Dimethylallyl diphosphate (R01123, EC 5.3.3.2). Catalysed by isopentenyl-diphosphate Delta-isomerase: MBM_03281.

Reaction sequence 18:
(1) Chorismate <=> Anthranilate. Chorismate + Ammonia <=> Anthranilate + Pyruvate + H2O (R00985, EC 4.1.3.27). Catalysed by anthranilate synthase component I: MBM_09088; anthranilate synthase / indole-3-glycerol phosphate synthase / phosphoribosylanthranilate isomerase: MBM_07689. Alternatively: Chorismate + L-Glutamine <=> Anthranilate + Pyruvate + L-Glutamate (R00986, EC 4.1.3.27). Catalysed by anthranilate synthase component I: MBM_09088; anthranilate synthase / indole-3-glycerol phosphate synthase / phosphoribosylanthranilate isomerase: MBM_07689.
(2) Anthranilate <=> N-(5-Phospho-D-ribosyl)anthranilate. N-(5-Phospho-D-ribosyl)anthranilate + Diphosphate <=> Anthranilate + 5-Phospho-alpha-D-ribose 1-diphosphate (R01073, EC 2.4.2.18). Catalysed by anthranilate phosphoribosyltransferase: MBM_05782.
(3) N-(5-Phospho-D-ribosyl)anthranilate <=> 1-(2-Carboxyphenylamino)-1-deoxy-D-ribulose 5-phosphate (R03509, EC 5.3.1.24). Catalysed by anthranilate synthase / indole-3-glycerol phosphate synthase / phosphoribosylanthranilate isomerase: MBM_07689.
(4) 1-(2-Carboxyphenylamino)-1-deoxy-D-ribulose 5-phosphate <=> Indoleglycerol phosphate. 1-(2-Carboxyphenylamino)-1-deoxy-D-ribulose 5-phosphate <=> Indoleglycerol phosphate + CO2 + H2O (R03508, EC 4.1.1.48). Catalysed by anthranilate synthase / indole-3-glycerol phosphate synthase / phosphoribosylanthranilate isomerase: MBM_07689.
(5) Indoleglycerol phosphate <=> L-Tryptophan. L-Serine + Indoleglycerol phosphate <=> L-Tryptophan + D-Glyceraldehyde 3-phosphate + H2O (R02722, EC 4.2.1.20). Catalysed by tryptophan synthase: MBM_02667.

Reaction sequence 19:
(1) L-Glutamate <=> N-Acetyl-L-glutamate. Acetyl-CoA + L-Glutamate <=> CoA + N-Acetyl-L-glutamate (R00259, EC 2.3.1.1). Catalysed by amino-acid N-acetyltransferase: MBM_06615; glutamate N-acetyltransferase / amino-acid N-acetyltransferase: MBM_08205.
(2) N-Acetyl-L-glutamate <=> N-Acetyl-L-glutamate 5-phosphate. ATP + N-Acetyl-L-glutamate <=> ADP + N-Acetyl-L-glutamate 5-phosphate (R02649, EC 2.7.2.8). Catalysed by N-acetyl-gamma-glutamyl-phosphate reductase / acetylglutamate kinase: MBM_07291.
(3) N-Acetyl-L-glutamate 5-phosphate <=> N-Acetyl-L-glutamate 5-semialdehyde. N-Acetyl-L-glutamate 5-semialdehyde + Orthophosphate + NADP+ <=> N-Acetyl-L-glutamate 5-phosphate + NADPH + H+ (R03443, EC 1.2.1.38). Catalysed by N-acetyl-gamma-glutamyl-phosphate reductase / acetylglutamate kinase: MBM_07291.
(4) N-Acetyl-L-glutamate 5-semialdehyde <=> N-Acetylornithine. N-Acetylornithine + 2-Oxoglutarate <=> N-Acetyl-L-glutamate 5-semialdehyde + L-Glutamate (R02283, EC 2.6.1.11). Catalysed by acetylornithine aminotransferase: MBM_08994.
(5) N-Acetylornithine <=> L-Ornithine. N-Acetylornithine + H2O <=> Acetate + L-Ornithine (R00669, EC 3.5.1.16). Catalysed by acetylornithine deacetylase: MBM_06245. Alternatively: N-Acetylornithine + L-Glutamate <=> L-Ornithine + N-Acetyl-L-glutamate (R02282, EC 2.3.1.35). Catalysed by glutamate N-acetyltransferase / amino-acid N-acetyltransferase: MBM_08205.

Reaction sequence 20:
(1) Acetyl-CoA + Oxaloacetate <=> Citrate. Reaction R00351 (MBM_05564, MBM_07270), as in step 1 of reaction sequence 3.
(2) Citrate <=> cis-Aconitate. Reaction R01325 (MBM_07430), as in step 2 of reaction sequence 3.
(3) cis-Aconitate <=> Isocitrate. Reaction R01900 (MBM_07430), as in step 2 of reaction sequence 3.
(4) Isocitrate <=> Glyoxylate. Isocitrate <=> Succinate + Glyoxylate (R00479, EC 4.1.3.1). Catalysed by isocitrate/methylisocitrate lyase: MBM_07271, MBM_07963.
(5) Acetyl-CoA + Glyoxylate <=> (S)-Malate. (S)-Malate + CoA <=> Acetyl-CoA + H2O + Glyoxylate (R00472, EC 2.3.3.9). Catalysed by malate synthase: MBM_07331.
(6) (S)-Malate <=> Oxaloacetate. Reaction R00342 (MBM_01251, MBM_08185), as in step 10 of reaction sequence 3.

Reaction sequence 21 (genes listed for only part of it):
(1) Geranylgeranyl diphosphate <=> Prephytoene diphosphate. 2 Geranylgeranyl diphosphate <=> Diphosphate + Prephytoene diphosphate (R02065, EC 2.5.1.32). Catalysed by 15-cis-phytoene synthase / lycopene beta-cyclase: MBM_00659.
(2) Prephytoene diphosphate <=> 15-cis-Phytoene. Prephytoene diphosphate <=> Diphosphate + 15-cis-Phytoene (R04218, EC 2.5.1.32). Catalysed by 15-cis-phytoene synthase / lycopene beta-cyclase: MBM_00659.
(3) 15-cis-Phytoene <=> 15,9'-dicis-Phytofluene. Reaction R09653. No gene is listed for this step.
(4) 15,9'-dicis-Phytofluene <=> 9,15,9'-tricis-zeta-Carotene. Reaction R09654. No gene is listed for this step.
(5) 9,15,9'-tricis-zeta-Carotene <=> 9,9'-dicis-zeta-Carotene. Reaction R09655. No gene is listed for this step.
(6) 9,9'-dicis-zeta-Carotene <=> 7,9,9'-tricis-Neurosporene. Reaction R09656. No gene is listed for this step.
(7) 7,9,9'-tricis-Neurosporene <=> 7,9,7',9'-tetracis-Lycopene. Reaction R09658. No gene is listed for this step.
(8) 7,9,7',9'-tetracis-Lycopene <=> Lycopene. Reaction R07512. No gene is listed for this step.
(9) From the product of step 2: 15-cis-Phytoene <=> all-trans-Phytofluene. 15-cis-Phytoene + Acceptor <=> all-trans-Phytofluene + Reduced acceptor (R09692, EC 1.3.99.30). Catalysed by phytoene desaturase (3,4-didehydrolycopene-forming): MBM_00660.
(10) all-trans-Phytofluene <=> all-trans-zeta-Carotene. all-trans-Phytofluene + Acceptor <=> all-trans-zeta-Carotene + Reduced acceptor (R04787, EC 1.3.99.30). Catalysed by phytoene desaturase (3,4-didehydrolycopene-forming): MBM_00660.
(11) all-trans-zeta-Carotene <=> all-trans-Neurosporene. all-trans-zeta-Carotene + Reduced acceptor + Oxygen <=> all-trans-Neurosporene + 2 H2O + Acceptor (R04798, EC 1.3.99.30). Catalysed by phytoene desaturase (3,4-didehydrolycopene-forming): MBM_00660.
(12) all-trans-Neurosporene <=> Lycopene. all-trans-Neurosporene + Reduced acceptor + Oxygen <=> Lycopene + Acceptor + 2 H2O (R04800, EC 1.3.99.30). Catalysed by phytoene desaturase (3,4-didehydrolycopene-forming): MBM_00660.

Reaction sequence 22:
(1) UDP <=> dUDP. Reaction R02018 (MBM_05003, MBM_01126), as in step 7 of reaction sequence 11.
(2) dUDP <=> dUTP. Reaction R02331 (MBM_02697), as in step 8 of reaction sequence 11.
(3) dUTP <=> dUMP. dUTP + H2O <=> dUMP + Diphosphate (R02100, EC 3.6.1.23). Catalysed by dUTP diphosphatase: MBM_00770, MBM_02589.
(4) dUMP <=> dTMP. dUMP + 5,10-Methylenetetrahydrofolate <=> Dihydrofolate + dTMP (R02101, EC 2.1.1.45). Catalysed by thymidylate synthase: MBM_09475.
(5) dTMP <=> dTDP. ATP + dTMP <=> ADP + dTDP (R02094, EC 2.7.4.9). Catalysed by dTMP kinase: MBM_02708.
(6) dTDP <=> dTTP. ATP + dTDP <=> ADP + dTTP (R02093, EC 2.7.4.6). Catalysed by nucleoside-diphosphate kinase: MBM_02697.

Reaction sequence 23:
(1) IMP <=> Xanthosine 5'-phosphate. IMP + NAD+ + H2O <=> Xanthosine 5'-phosphate + NADH + H+ (R01130, EC 1.1.1.205). Catalysed by IMP dehydrogenase: MBM_03468.
(2) Xanthosine 5'-phosphate <=> GMP. ATP + Xanthosine 5'-phosphate + Ammonia <=> AMP + Diphosphate + GMP (R01230, EC 6.3.5.2). Catalysed by GMP synthase (glutamine-hydrolysing): MBM_00859. Alternatively: ATP + Xanthosine 5'-phosphate + L-Glutamine + H2O <=> AMP + Diphosphate + GMP + L-Glutamate (R01231, EC 6.3.5.2). Catalysed by GMP synthase (glutamine-hydrolysing): MBM_00859.
(3) GMP <=> GDP. ATP + GMP <=> ADP + GDP (R00332, EC 2.7.4.8). Catalysed by guanylate kinase: MBM_04957.
(4) GDP <=> GTP. ATP + GDP <=> ADP + GTP (R00330, EC 2.7.4.6). Catalysed by nucleoside-diphosphate kinase: MBM_02697.

Reaction sequence 24:
(1) UMP <=> UDP. ATP + UMP <=> ADP + UDP (R00158, EC 2.7.4.14). Catalysed by UMP-CMP kinase: MBM_01537, MBM_02918, MBM_09956.
(2) UDP <=> UTP. ATP + UDP <=> ADP + UTP (R00156, EC 2.7.4.6). Catalysed by nucleoside-diphosphate kinase: MBM_02697.
(3) UTP <=> CTP. ATP + UTP + Ammonia <=> ADP + Orthophosphate + CTP (R00571, EC 6.3.4.2). Catalysed by CTP synthase: MBM_00460. Alternatively: ATP + UTP + L-Glutamine + H2O <=> ADP + Orthophosphate + CTP + L-Glutamate (R00573, EC 6.3.4.2). Catalysed by CTP synthase: MBM_00460.
(4) CTP <=> CDP. ATP + CDP <=> ADP + CTP (R00570, EC 2.7.4.6). Catalysed by nucleoside-diphosphate kinase: MBM_02697.

The pathway described above: Metabolic pathways - Drepanopeziza brunnea
KEGG pathway mbe01100
